M8_S152.asm1 (Gibbons-Lab/2023_cdiff_venturelli): Purine and Pyrimidine Biosynthesis
Organism: an organism or community that the file does not name
24 reactions and 24 genes.
The model file names no subsystems; reactions are grouped by the subsystem or pathway that their identifiers have in BiGG, VMH, KEGG or MetaCyc, so a group may be only a fragment of its pathway.

1. Adenylosuccinate synthase (ADSS), EC 6.3.4.4
   L-Aspartate + GTP + IMP → N6-(1,2-Dicarboxyethyl)-AMP + GDP + 2 H+ + Phosphate  (cytosol)
   Genes: M8_S152_k141_57_1

2. Adenylsuccinate lyase (ADSL1r), EC 4.3.2.2
   N6-(1,2-Dicarboxyethyl)-AMP ⇌ AMP + Fumarate  (cytosol)
   Genes: M8_S152_k141_31_13

3. Adenylosuccinate lyase (ADSL2r), EC 4.3.2.2
   (S)-2-[5-Amino-1-(5-phospho-D-ribosyl)imidazole-4-carboxamido]succinate ⇌ 5-Amino-1-(5-Phospho-D-ribosyl)imidazole-4-carboxamide + Fumarate  (cytosol)
   Genes: M8_S152_k141_31_13

4. Phosphoribosylaminoimidazolecarboxamide formyltransferase (AICART), EC 2.1.2.3
   10-Formyltetrahydrofolate + 5-Amino-1-(5-Phospho-D-ribosyl)imidazole-4-carboxamide ⇌ 5-Formamido-1-(5-phospho-D-ribosyl)imidazole-4-carboxamide + 5,6,7,8-Tetrahydrofolate  (cytosol)
   Genes: M8_S152_k141_27_33

5. IMP cyclohydrolase (IMPC), EC 2.1.2.3, 3.5.4.10
   H2O + IMP ⇌ 5-Formamido-1-(5-phospho-D-ribosyl)imidazole-4-carboxamide  (cytosol)
   Genes: M8_S152_k141_5_117

6. Phosphoribosylglycinamide formyltransferase (GARFT), EC 2.1.2.2
   10-Formyltetrahydrofolate + N1-(5-Phospho-D-ribosyl)glycinamide ⇌ N2-Formyl-N1-(5-phospho-D-ribosyl)glycinamide + H+ + 5,6,7,8-Tetrahydrofolate  (cytosol)
   Genes: M8_S152_k141_5_116

7. Phosphoribosylformylglycinamidine synthase (PRFGS), EC 6.3.5.3
   ATP + N2-Formyl-N1-(5-phospho-D-ribosyl)glycinamide + L-Glutamine + H2O → ADP + 2-(Formamido)-N1-(5-phospho-D-ribosyl)acetamidine + L-Glutamate + 2 H+ + Phosphate  (cytosol)
   Genes: M8_S152_k141_5_119

8. Phosphoribosylaminoimidazole synthase (PRAIS), EC 6.3.3.1
   ATP + 2-(Formamido)-N1-(5-phospho-D-ribosyl)acetamidine → ADP + 5-amino-1-(5-phospho-D-ribosyl)imidazole + H+ + Phosphate  (cytosol)
   Genes: M8_S152_k141_5_115

9. Phosphoribosylaminoimidazole carboxylase (AIRC2), EC 6.3.4.18
   5-amino-1-(5-phospho-D-ribosyl)imidazole + ATP + Bicarbonate → 5-phosphoribosyl-5-carboxyaminoimidazole + ADP + H+ + Phosphate  (cytosol)
   Genes: M8_S152_k141_5_91

10. Phosphoribosylaminoimidazole carboxylase (mutase rxn) (AIRC3), EC 5.4.99.18
   5-amino-1-(5-phospho-D-ribosyl)imidazole-4-carboxylate ⇌ 5-phosphoribosyl-5-carboxyaminoimidazole  (cytosol)
   Genes: M8_S152_k141_5_91

11. Aspartate carbamoyltransferase (ASPCT), EC 2.1.3.2
   L-Aspartate + Carbamoyl phosphate → N-Carbamoyl-L-aspartate + H+ + Phosphate  (cytosol)
   Genes: M8_S152_k141_66_3

12. Dihydroorotase (DHORTS), EC 3.5.2.3
   (S)-Dihydroorotate + H2O ⇌ N-Carbamoyl-L-aspartate + H+  (cytosol)
   Genes: M8_S152_k141_124_55 or M8_S152_k141_141_29

13. Dihydoorotic acid dehydrogenase (quinone8) (DHORD2)
   (S)-Dihydroorotate + Ubiquinone-8 → Orotate + Ubiquinol-8  (cytosol)
   Genes: (M8_S152_k141_147_5 and M8_S152_k141_5_81) or (M8_S152_k141_16_8 and M8_S152_k141_5_81) or (M8_S152_k141_5_81 and M8_S152_k141_5_82)

14. Orotate phosphoribosyltransferase (ORPT), EC 2.4.2.10
   Orotidine 5'-phosphate + Diphosphate ⇌ Orotate + 5-Phospho-alpha-D-ribose 1-diphosphate  (cytosol)
   Genes: M8_S152_k141_5_83

15. Glutamine phosphoribosyldiphosphate amidotransferase (GLUPRT), EC 2.4.2.14
   L-Glutamine + H2O + 5-Phospho-alpha-D-ribose 1-diphosphate → L-Glutamate + Diphosphate + 5-Phospho-beta-D-ribosylamine  (cytosol)
   Genes: M8_S152_k141_5_114

16. Phosphoribosylglycinamide synthase (PRAGSr), EC 6.3.4.13
   ATP + Glycine + 5-Phospho-beta-D-ribosylamine ⇌ ADP + N1-(5-Phospho-D-ribosyl)glycinamide + H+ + Phosphate  (cytosol)
   Genes: M8_S152_k141_5_118

17. GAR transformylase-T (GART), EC 2.1.2.-
   ATP + Formate + N1-(5-Phospho-D-ribosyl)glycinamide → ADP + N2-Formyl-N1-(5-phospho-D-ribosyl)glycinamide + H+ + Phosphate  (cytosol)
   Genes: M8_S152_k141_5_116

18. IMP dehydrogenase (IMPD), EC 1.1.1.205
   H2O + IMP + NAD+ → H+ + NADH + Xanthosine 5'-phosphate  (cytosol)
   Genes: M8_S152_k141_123_191

19. GMP synthase (GMPS), EC 6.3.5.2
   ATP + Ammonium + Xanthosine 5'-phosphate → AMP + GMP + 2 H+ + Diphosphate  (cytosol)
   Genes: M8_S152_k141_5_94

20. GMP synthase (GMPS2), EC 6.3.5.2
   ATP + L-Glutamine + H2O + Xanthosine 5'-phosphate → AMP + L-Glutamate + GMP + 2 H+ + Diphosphate  (cytosol)
   Genes: M8_S152_k141_5_94

21. Orotidine-5'-phosphate decarboxylase (OMPDC), EC 4.1.1.23
   H+ + Orotidine 5'-phosphate → CO2 + UMP  (cytosol)
   Genes: M8_S152_k141_124_3

22. Phosphoribosylaminoimidazolesuccinocarboxamide synthase (PRASCSi), EC 6.3.2.6
   5-amino-1-(5-phospho-D-ribosyl)imidazole-4-carboxylate + L-Aspartate + ATP → (S)-2-[5-Amino-1-(5-phospho-D-ribosyl)imidazole-4-carboxamido]succinate + ADP + H+ + Phosphate  (cytosol)
   Genes: M8_S152_k141_36_61 or M8_S152_k141_5_113

23. YUMP synthetase (YUMPS)
   Alpha-D-Ribose 5-phosphate + Uracil ⇌ H2O + Pseudouridine 5 phosphate  (cytosol)
   Genes: M8_S152_k141_100_3

24. MNXR70450 (BARB)
   H2O + NAD+ + Uracil ⇌ Barbiturate + H+ + NADH  (cytosol)

Genes: M8_S152_k141_31_13, M8_S152_k141_57_1, M8_S152_k141_27_33, M8_S152_k141_5_91, M8_S152_k141_66_3, M8_S152_k141_147_5, M8_S152_k141_5_81, M8_S152_k141_16_8, M8_S152_k141_5_82, M8_S152_k141_124_55, M8_S152_k141_141_29, M8_S152_k141_5_116, M8_S152_k141_5_114, M8_S152_k141_5_94, M8_S152_k141_5_117, M8_S152_k141_123_191, M8_S152_k141_124_3, M8_S152_k141_5_83, M8_S152_k141_5_118, M8_S152_k141_5_115, M8_S152_k141_36_61, M8_S152_k141_5_113, M8_S152_k141_5_119, M8_S152_k141_100_3